A KEGG organism pathway
Organism: Chryseobacterium sp. Y16C (Prokaryotes > Bacteria > Bacteroidota > Chryseobacterium)
Derived from the reference map by orthology, which does not show that the pathway is active here.
Only part of this genome's gene assignments is listed here.

Interactions and regulation (reference wiring, genes placed by orthology)
Key: -> activation, -| inhibition, => induced expression, =| repressed expression, --- binding, -+- dissociation, ..> indirect effect, -/- lost interaction, ... state change.
Lipopolysaccharide is linked to the complex of MKS83_12700 [wzt] + MKS83_12695 [wzm] (relation type not given)
Molybdate is linked to the complex of MKS83_00995 [modF] + MKS83_06130 [modC] + modB + modA (relation type not given)
Lipoprotein is linked to the complex of MKS83_02430 [lolD] + MKS83_08030 [lolC_E_F]/MKS83_17310 [lolC_E_F] (relation type not given)
Lipopolysaccharide is linked to the complex of lptB/MKS83_07705 [lptB] + MKS83_13075 [lptG] + MKS83_02655 [lptF] (relation type not given)
D-Methionine is linked to the complex of MKS83_07305 [metN] + MKS83_07310 [metI] + metQ (relation type not given)
Phospholipid is linked to the complex of MKS83_16170 [mlaF]/MKS83_20760 [mlaF] + MKS83_16175 [mlaE]/MKS83_20765 [mlaE] + MKS83_16235 [mlaD]/MKS83_20755 [mlaD] (relation type not given)

Genes
MKS83_06130: ATP-binding cassette domain-containing protein [K02017; EC 7.3.2.5]
modB (MKS83_06135): (GenBank) molybdate ABC transporter permease subunit [K02018]
modA (MKS83_06140): (GenBank) molybdate ABC transporter substrate-binding protein [K02020]
MKS83_16170: ATP-binding cassette domain-containing protein [K02065]
MKS83_20760: ATP-binding cassette domain-containing protein [K02065]
MKS83_16175: ABC transporter permease [K02066]
MKS83_20765: ABC transporter permease [K02066]
MKS83_16235: MlaD family protein [K02067]
MKS83_20755: MlaD family protein [K02067]
MKS83_07305: ATP-binding cassette domain-containing protein [K02071]
MKS83_07310: methionine ABC transporter permease MetI [K02072]
metQ (MKS83_07315): (GenBank) methionine ABC transporter substrate-binding lipoprotein MetQ [K02073]
MKS83_00995: ATP-binding cassette domain-containing protein [K05776]
MKS83_07705: ATP-binding cassette domain-containing protein [K06861; EC 7.5.2.5]
lptB (MKS83_08625): (GenBank) LPS export ABC transporter ATP-binding protein [K06861; EC 7.5.2.5]
MKS83_02655: LptF/LptG family permease [K07091]
MKS83_12695: ABC transporter permease [K09690]
MKS83_12700: ABC transporter ATP-binding protein [K09691; EC 7.5.2.14]
MKS83_08030: FtsX-like permease family protein [K09808]
MKS83_17310: ABC transporter permease [K09808]
MKS83_02430: ABC transporter ATP-binding protein [K09810; EC 7.6.2.-]
MKS83_21510: permease-like cell division protein FtsX [K09811]
MKS83_11050: ATP-binding cassette domain-containing protein [K09812]
MKS83_13030: ABC transporter ATP-binding protein/permease [K11085; EC 7.5.2.6]
MKS83_13075: LptF/LptG family permease [K11720]
MKS83_10880: ABC transporter ATP-binding protein/permease [K18889]
MKS83_10255: ABC transporter ATP-binding protein/permease [K18890]

The pathway described above: ABC transporters - Chryseobacterium sp. Y16C
KEGG pathway chrt02010
Class: Environmental Information Processing > Membrane transport

The ATP-binding cassette (ABC) transporters form one of the largest known protein families, and are widespread in bacteria, archaea, and eukaryotes. They couple ATP hydrolysis to active transport of a wide variety of substrates such as ions, sugars, lipids, sterols, peptides, proteins, and drugs. The structure of a prokaryotic ABC transporter usually consists of three components; typically two integral membrane proteins each having six transmembrane segments, two peripheral proteins that bind and hydrolyze ATP, and a periplasmic (or lipoprotein) substrate-binding protein. Many of the genes for the three components form operons as in fact observed in many bacterial and archaeal genomes. On the other hand, in a typical eukaryotic ABC transporter, the membrane spanning protein and the ATP-binding protein are fused, forming a multi-domain protein with the membrane-spanning domain (MSD) and the nucleotide-binding domain (NBD).
